# Phenylalanine metabolism - Methylomonas sp. DH-1
KEGG pathway mdh00360
Organism: Methylomonas sp. DH-1 (Prokaryotes > Bacteria > other Gammaproteobacteria > Methylomonas)
Derived from the reference map by orthology, which does not show that the pathway is active here.
Only part of this genome's gene assignments is listed here.
Class: Metabolism > Amino acid metabolism

Reactions:
  Phenylpyruvate <=> L-Phenylalanine. L-Phenylalanine + 2-Oxoglutarate <=> Phenylpyruvate + L-Glutamate (R00694, EC 2.6.1.1, 2.6.1.9). Catalysed by aspartate aminotransferase: AYM39_10990; histidinol-phosphate aminotransferase: AYM39_00680.
  D-Phenylalanine <=> Phenylpyruvate. D-Phenylalanine + 2-Oxoglutarate <=> Phenylpyruvate + D-Glutamate (R01582, EC 2.6.1.21). Catalysed by D-alanine transaminase: AYM39_14910.
